output (mishakula-group/BioEMMA_article): glycolysis V (Pyrococcus)
Organism: an organism or community that the file does not name
21 reactions and 10 genes.

1. 2-phospho-D-glycerate hydro-lyase (phosphoenolpyruvate-forming), EC 4.2.1.11
   2-Phospho-D-glycerate <=> H2O + Phosphoenolpyruvate  (cytosol)
   Genes: GJPNBCKF_00831

2. ATP:pyruvate 2-O-phosphotransferase, EC 2.7.1.40
   H+ + ADP + Phosphoenolpyruvate => Pyruvate + ATP  (cytosol)
   Genes: GJPNBCKF_00134 or GJPNBCKF_00313

3. ATP:pyruvate,water phosphotransferase, EC 2.7.9.2
   H2O + Pyruvate + ATP => Phosphate + 3 H+ + AMP + Phosphoenolpyruvate  (cytosol)
   Genes: GJPNBCKF_00286

4. GTP:pyruvate 2-O-phosphotransferase, EC 2.7.1.40
   H+ + Phosphoenolpyruvate + GDP => Pyruvate + GTP  (cytosol)
   Genes: GJPNBCKF_00134 or GJPNBCKF_00313

5. CTP:pyruvate 2-O-phosphotransferase, EC 2.7.1.40
   H+ + Phosphoenolpyruvate + CDP => Pyruvate + CTP  (cytosol)
   Genes: GJPNBCKF_00134 or GJPNBCKF_00313

6. UTP:pyruvate 2-O-phosphotransferase, EC 2.7.1.40
   H+ + UDP + Phosphoenolpyruvate => Pyruvate + UTP  (cytosol)
   Genes: GJPNBCKF_00134 or GJPNBCKF_00313

7. ITP:pyruvate 2-O-phosphotransferase, EC 2.7.1.40
   H+ + Phosphoenolpyruvate + IDP => Pyruvate + ITP  (cytosol)
   Genes: GJPNBCKF_00134 or GJPNBCKF_00313

8. dATP:pyruvate 2-O-phosphotransferase, EC 2.7.1.40
   H+ + Phosphoenolpyruvate + dADP => Pyruvate + dATP  (cytosol)
   Genes: GJPNBCKF_00134 or GJPNBCKF_00313

9. dGTP:pyruvate 2-O-phosphotransferase, EC 2.7.1.40
   H+ + Phosphoenolpyruvate + dGDP => Pyruvate + dGTP  (cytosol)
   Genes: GJPNBCKF_00134 or GJPNBCKF_00313

10. NTP:pyruvate O2-phosphotransferase, EC 2.7.1.40
   H+ + Phosphoenolpyruvate + NDP => Pyruvate + NTP  (cytosol)
   Genes: GJPNBCKF_00134 or GJPNBCKF_00313

11. D-glucose-6-phosphate aldose-ketose-isomerase, EC 5.3.1.9
   D-glucose-6-phosphate <=> D-fructose-6-phosphate  (cytosol)
   Genes: GJPNBCKF_01711

12. beta-D-Glucose 6-phosphate ketol-isomerase, EC 5.3.1.9
   beta-D-Glucose 6-phosphate <=> D-fructose-6-phosphate  (cytosol)
   Genes: GJPNBCKF_01711

13. D-fructose-1,6-bisphosphate D-glyceraldehyde-3-phosphate-lyase (glycerone-phosphate-forming), EC 4.1.2.13, 4.1.2.7
   D-fructose-1,6-bisphosphate <=> Glycerone-phosphate + Glyceraldehyde3-phosphate  (cytosol)
   Genes: GJPNBCKF_02391 or GJPNBCKF_02575

14. D-glyceraldehyde-3-phosphate aldose-ketose-isomerase, EC 5.3.1.1
   Glyceraldehyde3-phosphate <=> Glycerone-phosphate  (cytosol)
   Genes: GJPNBCKF_03220

15. Sedoheptulose 1,7-bisphosphate D-glyceraldehyde-3-phosphate-lyase, EC 4.1.2.13, 4.1.2.7
   Sedoheptulose 1,7-bisphosphate <=> Glycerone-phosphate + D-Erythrose4-phosphate  (cytosol)
   Genes: GJPNBCKF_02391 or GJPNBCKF_02575

16. D-Fructose 1-phosphate D-glyceraldehyde-3-phosphate-lyase, EC 4.1.2.13, 4.1.2.7
   D-fructose-1-phosphate <=> Glycerone-phosphate + D-Glyceraldehyde  (cytosol)
   Genes: GJPNBCKF_02391 or GJPNBCKF_02575

17. beta-D-fructose-1,6-bisphosphate D-glyceraldehyde-3-phosphate-lyase (glycerone-phosphate-forming), EC 4.1.2.13, 4.1.2.7
   1,6-di-O-phosphonato-beta-D-fructofuranose <=> Glycerone-phosphate + Glyceraldehyde3-phosphate  (cytosol)
   Genes: GJPNBCKF_02391 or GJPNBCKF_02575

18. 2-Phospho-D-glycerate 2,3-phosphomutase, EC 5.4.2.12
   2-Phospho-D-glycerate <=> 3-Phosphoglycerate  (cytosol)
   Genes: GJPNBCKF_00648 or GJPNBCKF_02169

19. alpha-D-Glucose 6-phosphate ketol-isomerase, EC 5.3.1.9
   D-glucose-6-phosphate <=> beta-D-Glucose 6-phosphate  (cytosol)
   Genes: GJPNBCKF_01711

20. 3-Phospho-D-erythronate hydro-lyase, EC 4.2.1.11
   3-Phospho-D-erythronate <=> H2O + Phosphoenol-4-deoxy-3-tetrulosonate  (cytosol)
   Genes: GJPNBCKF_00831

21. alpha-D-Glucose 6-phosphate ketol-isomerase, EC 5.3.1.9
   6-O-phosphonato-alpha-D-glucopyranose <=> 6-O-phosphonato-beta-D-fructofuranose  (cytosol)
   Genes: GJPNBCKF_01711

Genes: GJPNBCKF_00286, GJPNBCKF_00134, GJPNBCKF_00313, GJPNBCKF_00831, GJPNBCKF_01711, GJPNBCKF_03220, GJPNBCKF_02391, GJPNBCKF_02575, GJPNBCKF_00648, GJPNBCKF_02169